blankName (QuantitativeBiology/ai-hackathon-humangem): Xenobiotics metabolism (part 2 of 2)
Organism: Homo sapiens
158 reactions and 110 genes.

74. MAR07045
   4-bromophenol-2,3-epoxide => 4-bromocatechol  (cytosol)
   KEGG R07076; MetaNetX MNXR110784

75. bromobenzene, NADPH:oxygen oxidoreductase (RH-hydroxylating or -epoxidizing) (MAR07048), EC 1.14.14.1
   bromobenzene + H+ + NADPH + O2 <=> bromobenzene-2,3-oxide + H2O + NADP+  (cytosol)
   Genes: CYP3A43 or CYP3A5 or CYP2C18 or CYP1B1 or CYP2C9 or CYP2C8 or CYP1A1 or CYP3A4 or CYP3A7 or CYP2C19
   KEGG R07068; MetaNetX MNXR110776

76. MAR07049
   2-bromophenol <=> bromobenzene-2,3-oxide  (cytosol)
   KEGG R07074; MetaNetX MNXR110782

77. bromobenzene-2,3-oxide hydrolase (MAR07051), EC 3.3.2.9
   bromobenzene-2,3-oxide + H2O => bromobenzene-2,3-dihydrodiol  (cytosol)
   Genes: EPHX1
   KEGG R07072; MetaNetX MNXR110780

78. MAR07052, EC 1.14.14.1
   7,12-dimethylbenz[a]anthracene + H+ + NADPH + O2 => 1a,11b-dihydro-4,9-dimethylbenz[a]anthra[3,4-b]oxirene + H2O + NADP+  (cytosol)
   Genes: CYP1B1
   KEGG R09416; MetaNetX MNXR112840

79. microsomal epoxide hydrolase (MAR07055), EC 3.3.2.9
   1a,11b-dihydro-4,9-dimethylbenz[a]anthra[3,4-b]oxirene + H2O => trans-3,4-dihydro-3,4-dihydroxy-7,12-dimethylbenz[a]anthracene  (cytosol)
   Genes: EPHX1
   KEGG R09417; MetaNetX MNXR112841

80. MAR07056, EC 1.14.14.1
   H+ + NADPH + O2 + trans-3,4-dihydro-3,4-dihydroxy-7,12-dimethylbenz[a]anthracene => (1aalpha,2beta,3alpha,11calpha)-1a,2,3,11c-tetrahydro-6,11-dimethylbenzo[6,7]phenanthro[3,4-b]oxirene-2,3-diol + H2O + NADP+  (cytosol)
   Genes: CYP3A43 or CYP3A5 or CYP2C18 or CYP1B1 or CYP2C9 or CYP2C8 or CYP1A1 or CYP3A4 or CYP3A7 or CYP2C19
   KEGG R09418; MetaNetX MNXR112842

81. MAR07053, EC 1.14.14.1
   7,12-dimethylbenz[a]anthracene + H+ + NADPH + O2 => 7-hydroxymethyl-12-methylbenz[a]anthracene + H2O + NADP+  (cytosol)
   Genes: CYP3A43 or CYP3A5 or CYP2C18 or CYP1B1 or CYP2C9 or CYP2C8 or CYP1A1 or CYP3A4 or CYP3A7 or CYP2C19
   KEGG R09441; MetaNetX MNXR112864

82. 3'-phosphoadenylyl-sulfate:7-hydroxymethyl-12-methylbenz[a]anthracene sulfotransferase (MAR07057), EC 2.8.2.14
   7-hydroxymethyl-12-methylbenz[a]anthracene + PAPS => 7-hydroxymethyl-12-methylbenz[a]anthracene sulfate + PAP  (cytosol)
   Genes: SULT2A1
   KEGG R09444; MetaNetX MNXR112867

83. MAR07054, EC 1.14.14.1
   7,12-dimethylbenz[a]anthracene + H+ + NADPH + O2 => 7,12-dimethylbenz[a]anthracene 5,6-oxide + H2O + NADP+  (cytosol)
   Genes: CYP3A43 or CYP3A5 or CYP2C18 or CYP1B1 or CYP2C9 or CYP2C8 or CYP1A1 or CYP3A4 or CYP3A7 or CYP2C19
   KEGG R09442; MetaNetX MNXR112865

84. microsomal epoxide hydrolase (MAR07058), EC 3.3.2.9
   7,12-dimethylbenz[a]anthracene 5,6-oxide + H2O => trans-5,6-dihydro-5,6-dihydroxy-7,12-dimethylbenz[a]anthracene  (cytosol)
   Genes: EPHX1
   KEGG R09443; MetaNetX MNXR112866

85. carbonyl reductase (MAR07059), EC 1.1.1.146, 1.1.1.184, 1.3.1.20
   4-(n-nitrosomethylamino)-1-(3-pyridyl)-1-butanone + H+ + NADPH => 4-(methylnitrosamino)-1-(3-pyridyl)-1-butanol + NADP+  (cytosol)
   Genes: DHDH or HSD11B1 or AKR1C2 or CBR1 or CBR3 or AKR1C1 or AKR1C3 or AKR1C4
   KEGG R09420; MetaNetX MNXR112844

86. MAR07063
   4-(methylnitrosamino)-1-(3-pyridyl)-1-butanol + H+ + NADPH + O2 => 1-(methylnitrosoamino)-4-(3-pyridinyl)-1,4-butanediol + H2O + NADP+  (cytosol)
   Genes: CYP2A13
   KEGG R09424; MetaNetX MNXR112848

87. MAR07073
   1-(methylnitrosoamino)-4-(3-pyridinyl)-1,4-butanediol => 5-(3-pyridyl)-2-hydroxytetrahydrofuran + N-nitrosomethanamine  (cytosol)
   KEGG R09434; MetaNetX MNXR112858

88. MAR07074
   5-(3-pyridyl)-2-hydroxytetrahydrofuran + NADPH + O2 => gamma-hydroxy-3-pyridinebutanoate + H2O + NADP+  (cytosol)
   KEGG R09439; MetaNetX MNXR112862

89. MAR07064
   4-(methylnitrosamino)-1-(3-pyridyl)-1-butanol + H+ + NADPH + O2 => alpha-[3-[(hydroxymethyl)nitrosoamino]propyl]-3-pyridinemethanol + H2O + NADP+  (cytosol)
   Genes: CYP2A13
   KEGG R09425; MetaNetX MNXR112849

90. MAR07077
   alpha-[3-[(hydroxymethyl)nitrosoamino]propyl]-3-pyridinemethanol => alpha-[3-(nitrosoamino)propyl]-3-pyridinemethanol + formaldehyde  (cytosol)
   KEGG R09432; MetaNetX MNXR112856

91. MAR07075
   alpha-[3-(nitrosoamino)propyl]-3-pyridinemethanol => 1-(3-pyridinyl)-1,4-butanediol + nitrogen  (cytosol)
   KEGG R09436; MetaNetX MNXR112860

92. MAR07076
   1-(3-pyridinyl)-1,4-butanediol + NADPH + O2 => gamma-hydroxy-3-pyridinebutanoate + 2 H+ + H2O + NADP+  (cytosol)
   KEGG R09440; MetaNetX MNXR112863

93. MAR07065, EC 2.4.1.17
   4-(methylnitrosamino)-1-(3-pyridyl)-1-butanol + UDP-glucuronate => 4-(methylnitrosamino)-1-(3-pyridyl)-1-butanol glucuronide + UDP  (cytosol)
   Genes: UGT2B10 or UGT2A3 or UGT2B28 or UGT3A1 or UGT2B4 or UGT1A6 or UGT3A2 or UGT2B7 or UGT2A1 or UGT2B15 or UGT2B17 or UGT2B11 or UGT1A5 or UGT1A9 or UGT1A1 or UGT1A8 or UGT1A10 or UGT1A3 or UGT1A7 or UGT1A4
   KEGG R09426; MetaNetX MNXR112850

94. MAR07066, EC 2.4.1.17
   4-(methylnitrosamino)-1-(3-pyridyl)-1-butanol + UDP-glucuronate => NNAL-N-glucuronide + UDP  (cytosol)
   Genes: UGT2B10 or UGT2A3 or UGT2B28 or UGT3A1 or UGT2B4 or UGT1A6 or UGT3A2 or UGT2B7 or UGT2A1 or UGT2B15 or UGT2B17 or UGT2B11 or UGT1A5 or UGT1A9 or UGT1A1 or UGT1A8 or UGT1A10 or UGT1A3 or UGT1A7 or UGT1A4
   KEGG R09427; MetaNetX MNXR112851

95. MAR07067
   4-(methylnitrosamino)-1-(3-pyridyl)-1-butanol + H+ + NADPH + O2 => 4-(methylnitrosamino)-1-(3-pyridyl-N-oxide)-1-butanol + H2O + NADP+  (cytosol)
   KEGG R09430; MetaNetX MNXR112854

96. MAR07060, EC 1.14.14.1
   4-(n-nitrosomethylamino)-1-(3-pyridyl)-1-butanone + H+ + NADPH + O2 => 4-[(hydroxymethyl)nitrosoamino]-1-(3-pyridinyl)-1-butanone + H2O + NADP+  (cytosol)
   Genes: CYP3A43 or CYP3A5 or CYP2C18 or CYP1B1 or CYP2C9 or CYP2C8 or CYP1A1 or CYP3A4 or CYP3A7 or CYP2C19
   KEGG R09421; MetaNetX MNXR112845

97. MAR07068
   4-[(hydroxymethyl)nitrosoamino]-1-(3-pyridinyl)-1-butanone => 4-(nitrosoamino)-1-(3-pyridinyl)-1-butanone + formaldehyde  (cytosol)
   KEGG R09431; MetaNetX MNXR112855

98. MAR07069
   4-(nitrosoamino)-1-(3-pyridinyl)-1-butanone => 4-hydroxy-1-(3-pyridinyl)-1-butanone + nitrogen  (cytosol)
   KEGG R09435; MetaNetX MNXR112859

99. MAR07070
   4-hydroxy-1-(3-pyridinyl)-1-butanone + NADPH + O2 => 3-succinoylpyridine + H+ + H2O + NADP+  (cytosol)
   KEGG R09438; MetaNetX MNXR112861

100. MAR07061, EC 1.14.14.1
   4-(n-nitrosomethylamino)-1-(3-pyridyl)-1-butanone + H+ + NADPH + O2 => 4-hydroxy-4-(methylnitrosoamino)-1-(3-pyridinyl)-1-butanone + H2O + NADP+  (cytosol)
   Genes: CYP2D6 or CYP2E1 or CYP2A13 or CYP2A7 or CYP2A6
   KEGG R09423; MetaNetX MNXR112847

101. MAR07071
   4-hydroxy-4-(methylnitrosoamino)-1-(3-pyridinyl)-1-butanone => 4-oxo-1-(3-pyridyl)-1-butanone + N-nitrosomethanamine  (cytosol)
   KEGG R09433; MetaNetX MNXR112857

102. MAR07072
   4-oxo-1-(3-pyridyl)-1-butanone + H+ + NADPH + O2 => 3-succinoylpyridine + H2O + NADP+  (cytosol)
   KEGG R09437

103. MAR07062
   4-(n-nitrosomethylamino)-1-(3-pyridyl)-1-butanone + H+ + NADPH + O2 => 4-(methylnitrosamino)-1-(1-oxido-3-pyridinyl)-1-butanone + H2O + NADP+  (cytosol)
   KEGG R09429; MetaNetX MNXR112853

104. 1-nitronaphthalene, NADPH:oxygen oxidoreductase (RH-hydroxylating or -epoxidizing) (MAR07078), EC 1.14.14.1
   1-nitronaphthalene + 2 H+ + NADPH + O2 => 1-nitronaphthalene-5,6-oxide + H2O + NADP+  (cytosol)
   Genes: CYP3A43 or CYP3A5 or CYP2C18 or CYP1B1 or CYP2C9 or CYP2C8 or CYP1A1 or CYP3A4 or CYP3A7 or CYP2C19
   KEGG R07022; MetaNetX MNXR110734

105. 1-nitronaphthalene-5,6-oxide hydrolase (MAR07081), EC 3.3.2.9
   1-nitronaphthalene-5,6-oxide + H2O => 1-nitro-5,6-dihydroxy-dihydronaphthalene  (cytosol)
   Genes: EPHX1
   KEGG R07027; MetaNetX MNXR110739

106. 1-nitronaphthalene, NADPH:oxygen oxidoreductase (RH-hydroxylating or -epoxidizing) (MAR07082), EC 1.14.14.1
   1-nitronaphthalene + 2 H+ + NADPH + O2 => 1-nitronaphthalene-7,8-oxide + H2O + NADP+  (cytosol)
   Genes: CYP3A43 or CYP3A5 or CYP2C18 or CYP1B1 or CYP2C9 or CYP2C8 or CYP1A1 or CYP3A4 or CYP3A7 or CYP2C19
   KEGG R07021; MetaNetX MNXR110733

107. MAR07085
   1-nitronaphthalene + 3 H+ => 1-nitrosonaphthalene + H2O  (cytosol)
   KEGG R07028; MetaNetX MNXR110740

108. MAR07086
   1-nitrosonaphthalene + 2 H+ => N-hydroxy-1-aminonaphthalene  (cytosol)
   KEGG R07029; MetaNetX MNXR110741

109. MAR07087
   2 H+ + N-hydroxy-1-aminonaphthalene => 1-naphthylamine + H2O  (cytosol)
   KEGG R07030; MetaNetX MNXR110742

110. 1,1-dichloroethylene, NADPH:oxygen oxidoreductase (RH-hydroxylating or -epoxidizing) (MAR07088), EC 1.14.14.1
   1,1-dichloroethylene + H+ + NADPH + O2 => 2,2-dichloroacetaldehyde + H2O + NADP+  (cytosol)
   Genes: CYP3A43 or CYP3A5 or CYP2C18 or CYP1B1 or CYP2C9 or CYP2C8 or CYP1A1 or CYP3A4 or CYP3A7 or CYP2C19
   KEGG R07088; MetaNetX MNXR110796

111. MAR07090
   2,2-dichloroacetaldehyde + H2O => 2,2-dichloro-1,1-ethanediol  (cytosol)
   KEGG R07095; MetaNetX MNXR110803

112. 1,1-dichloroethylene, NADPH:oxygen oxidoreductase (RH-hydroxylating or -epoxidizing) (MAR07091), EC 1.14.14.1
   1,1-dichloroethylene + H+ + NADPH + O2 => 1,1-dichloroethylene epoxide + H2O + NADP+  (cytosol)
   Genes: CYP3A43 or CYP3A5 or CYP2C18 or CYP1B1 or CYP2C9 or CYP2C8 or CYP1A1 or CYP3A4 or CYP3A7 or CYP2C19
   KEGG R07089; MetaNetX MNXR110797

113. 1,1-dichloroethylene, NADPH:oxygen oxidoreductase (RH-hydroxylating or -epoxidizing) (MAR07096), EC 1.14.14.1
   1,1-dichloroethylene + H+ + NADPH + O2 => chloroacetyl chloride + H2O + NADP+  (cytosol)
   Genes: CYP3A43 or CYP3A5 or CYP2C18 or CYP1B1 or CYP2C9 or CYP2C8 or CYP1A1 or CYP3A4 or CYP3A7 or CYP2C19
   KEGG R07090; MetaNetX MNXR110798

114. MAR07098
   chloroacetyl chloride + H2O => chloride + chloroacetic acid + 2 H+  (cytosol)
   KEGG R07096; MetaNetX MNXR110804

115. 1,2-dibromoethane,NADPH:oxygen oxidoreductase (RH-hydroxylating or -epoxidizing) (MAR07099), EC 1.14.14.1
   1,2-dibromoethane + NADPH + O2 => 2-bromoacetaldehyde + H2O + hydrobromic acid + NADP+  (cytosol)
   Genes: CYP2E1
   KEGG R07112; MetaNetX MNXR110820

116. MAR07688, EC 2.8.2.1
   PAPS + PNP => 4-nitrophenyl-sulfate + H+ + PAP  (cytosol)
   Genes: SULT1A1 or SULT1A2 or SULT1A4 or SULT1A3
   MetaNetX MNXR95042

117. MAR08032, EC 1.14.13.-
   debrisoquin + H+ + NADPH + O2 => 4-hydroxy-debrisoquine + H2O + NADP+  (cytosol)
   Genes: CYP2C9 or CYP2C19
   MetaNetX MNXR102280

118. MAR08034, EC 1.14.13.-
   H+ + NADPH + O2 + PNP => 4-nitrocatechol + H2O + NADP+  (cytosol)
   Genes: CYP2E1
   MetaNetX MNXR102281

119. MAR08036, EC 1.14.15.3
   H+ + lauric acid + NADPH + O2 => 12-hydroxydodecanoic acid + H2O + NADP+  (cytosol)
   Genes: CYP4A22 or CYP4A11
   MetaNetX MNXR99233

120. MAR08037, EC 1.14.15.3
   H+ + myristic acid + NADPH + O2 => 14-hydroxytetradecanoic acid + H2O + NADP+  (cytosol)
   Genes: CYP4A22 or CYP4A11
   MetaNetX MNXR99236

121. Hexadecanoic acid:fatty acid omega-hydroxylase (MAR08038), EC 1.14.15.3
   H+ + NADPH + O2 + palmitate => 16-hydroxyhexadecanoic acid + H2O + NADP+  (cytosol)
   Genes: CYP4A22 or CYP4A11
   Rhea 40199; KEGG R09451; MetaNetX MNXR99233

122. MAR08040, EC 1.14.14.1
   coumarin + H+ + NADPH + O2 => H2O + NADP+ + umbelliferone  (cytosol)
   Genes: CYP2A13 or CYP2A7 or CYP2A6
   MetaNetX MNXR102272

123. MAR08043, EC 1.14.14.1
   antipyrine + H+ + NADPH + 0.5 O2 => edaravone + methanol + NADP+  (cytosol)
   Genes: CYP2C18
   MetaNetX MNXR102273

124. MAR08046, EC 1.14.13.-
   H+ + NADPH + O2 + omeprazole => 5-hydroxy-omeprazole + H2O + NADP+  (cytosol)
   Genes: CYP2C19
   MetaNetX MNXR102274

125. MAR08049, EC 1.14.14.1
   H+ + NADPH + O2 + paclitaxel => 6-hydroxypaclitaxel + H2O + NADP+  (cytosol)
   Genes: CYP2C8
   MetaNetX MNXR102275

126. MAR08052, EC 1.14.13.-
   H+ + NADPH + O2 + tolbutamide => 4-hydroxy-tolbutamide + H2O + NADP+  (cytosol)
   Genes: CYP2C9
   MetaNetX MNXR102276

127. MAR08055, EC 1.14.13.32
   H+ + NADPH + nifedipine + O2 => H2O + hydroxy-nifedipine + NADP+  (cytosol)
   Genes: CYP3A4
   MetaNetX MNXR102284

128. MAR08059, EC 1.14.14.1
   ebastine + H+ + NADPH + O2 => H2O + hydroxylated-ebastine + NADP+  (endoplasmic reticulum)
   Genes: CYP4F12
   MetaNetX MNXR102292

129. MAR08596, EC 1.14.13.80
   H+ + limonene + NADPH + O2 => (-)-trans-carveol + H2O + NADP+  (cytosol)
   Genes: CYP2C9 or CYP2C19
   MetaNetX MNXR102277

130. MAR08598
   H+ + limonene + NADPH + O2 => H2O + NADP+ + perillyl alcohol  (cytosol)
   Genes: CYP2C9 or CYP2C19
   MetaNetX MNXR102278

131. MAR08601
   (+)-alpha-pinene + H+ + NADPH + O2 => alpha-pinene-oxide + H2O + NADP+  (cytosol)
   Genes: CYP2C9 or CYP2C19
   MetaNetX MNXR102279

132. MAR06536, EC 1.11.1.7
   H+ + hypochlorite + nitrite <=> H2O + nitryl-chloride  (cytosol)
   Genes: PRDX6 or EPX or PXDN or LPO
   Evidence: PMID 9450756
   MetaNetX MNXR103688

133. 4-nitrophenyl phosphate phosphohydrolase (MAR09569), EC 3.1.3.1, 3.1.3.2, 3.1.3.41
   4-nitrophenyl-phosphate + H2O => Pi + PNP  (extracellular)
   Genes: ALDH3B1 or ACP3 or ACP5 or ACP2 or ACP4 or PXYLP1 or ALPL or ACP6 or ALPP or ALPG or ALPI or ALDH1A3
   Evidence: PMID 11797369, 1730777, 388794
   Rhea 21664; KEGG R03024; MetaNetX MNXR105353, MNXR107896

134. Unspecific Monooxygenase (MAR04017), EC 1.14.14.1
   benzo[a]pyrene + H+ + NADPH + O2 => H2O + NADP+ + Benzo[A]Pyrene-2,3-Oxide  (cytosol)
   MetaNetX MNXR104048

135. Microsomal Epoxide Hydrolase (MAR04021), EC 3.3.2.9
   H2O + Benzo[A]Pyrene-2,3-Oxide => Benzo[A]Pyrene-2,3-Diol  (cytosol)
   Genes: EPHX2
   MetaNetX MNXR104049

136. Unspecific Monooxygenase (MAR04019), EC 1.14.14.1
   H+ + NADPH + O2 + benzo[a]pyrene => H2O + NADP+ + Benzo[A]Pyrene-2,3-Oxide  (endoplasmic reticulum)
   Genes: CYP3A43 or CYP2D6 or CYP3A5 or CYP2C18 or CYP2E1 or CYP2J2 or CYP19A1 or CYP1B1 or CYP2C9 or CYP2C8 or CYP1A1 or CYP1A2 or CYP4B1 or CYP3A4 or CYP3A7 or CYP2S1 or CYP4F11 or CYP4Z1 or CYP4F12 or CYP4X1 or CYP4F8 or CYP2B6 or CYP2F1 or CYP2A13 or CYP2A7 or CYP2A6
   MetaNetX MNXR104048

137. Microsomal Epoxide Hydrolase (MAR04023), EC 3.3.2.9
   H2O + Benzo[A]Pyrene-2,3-Oxide => Benzo[A]Pyrene-2,3-Diol  (endoplasmic reticulum)
   Genes: EPHX1
   MetaNetX MNXR104049

138. Microsomal Epoxide Hydrolase (MAR04025), EC 3.3.2.9
   H2O + Benzo[A]Pyrene-2,3-Oxide => Benzo[A]Pyrene-2,3-Diol  (peroxisome)
   Genes: EPHX2
   MetaNetX MNXR104049

139. Microsomal Epoxide Hydrolase (MAR04029), EC 3.3.2.9
   H2O + benzo[a]pyrene-4,5-oxide => 2 H+ + Benzo[A]Pyrene-4,5-Diol  (endoplasmic reticulum)
   Genes: EPHX1
   MetaNetX MNXR104050

140. Microsomal Epoxide Hydrolase (MAR04031), EC 3.3.2.9
   H2O + benzo[a]pyrene-4,5-oxide => 2 H+ + Benzo[A]Pyrene-4,5-Diol  (peroxisome)
   Genes: EPHX2
   MetaNetX MNXR104050

141. Microsomal Epoxide Hydrolase (MAR04035), EC 3.3.2.9
   H2O + benzo[a]pyrene-9,10-oxide => 2 H+ + Benzo[A]Pyrene-9,10-Diol  (endoplasmic reticulum)
   Genes: EPHX1
   MetaNetX MNXR104051

142. Microsomal Epoxide Hydrolase (MAR04037), EC 3.3.2.9
   H2O + benzo[a]pyrene-9,10-oxide => 2 H+ + Benzo[A]Pyrene-9,10-Diol  (peroxisome)
   Genes: EPHX2
   MetaNetX MNXR104051

143. Unspecific Monooxygenase (MAR04039), EC 1.14.14.1
   7,12-dimethylbenz[a]anthracene + H+ + NADPH + O2 => H2O + NADP+ + 7,12-Dimethylbenz[A]Anthracene-3,4-Oxide  (cytosol)
   MetaNetX MNXR104052

144. Microsomal Epoxide Hydrolase (MAR04043), EC 3.3.2.9
   H2O + 7,12-Dimethylbenz[A]Anthracene-3,4-Oxide => 7,12-Dimethylbenz[A]Anthracene-3,4-Diol  (cytosol)
   Genes: EPHX2
   MetaNetX MNXR104053

145. Unspecific Monooxygenase (MAR04049), EC 1.14.14.1
   H+ + NADPH + O2 + 7,12-Dimethylbenz[A]Anthracene-3,4-Diol => H2O + NADP+ + 7,12-Dimethylbenz[A]Anthracene-3,4-Diol-1,2-Epoxide  (cytosol)
   MetaNetX MNXR104054

146. Unspecific Monooxygenase (MAR04041), EC 1.14.14.1
   H+ + NADPH + O2 + 7,12-dimethylbenz[a]anthracene => H2O + NADP+ + 7,12-Dimethylbenz[A]Anthracene-3,4-Oxide  (endoplasmic reticulum)
   Genes: CYP3A43 or CYP2D6 or CYP3A5 or CYP2C18 or CYP2E1 or CYP2J2 or CYP19A1 or CYP1B1 or CYP2C9 or CYP2C8 or CYP1A1 or CYP1A2 or CYP4B1 or CYP3A4 or CYP3A7 or CYP2S1 or CYP4F11 or CYP4Z1 or CYP4F12 or CYP4X1 or CYP4F8 or CYP2B6 or CYP2F1 or CYP2A13 or CYP2A7 or CYP2A6
   MetaNetX MNXR104052

147. Microsomal Epoxide Hydrolase (MAR04045), EC 3.3.2.9
   H2O + 7,12-Dimethylbenz[A]Anthracene-3,4-Oxide => 7,12-Dimethylbenz[A]Anthracene-3,4-Diol  (endoplasmic reticulum)
   Genes: EPHX1
   MetaNetX MNXR104053

148. Unspecific Monooxygenase (MAR04051), EC 1.14.14.1
   H+ + NADPH + O2 + 7,12-Dimethylbenz[A]Anthracene-3,4-Diol => H2O + NADP+ + 7,12-Dimethylbenz[A]Anthracene-3,4-Diol-1,2-Epoxide  (endoplasmic reticulum)
   Genes: CYP3A43 or CYP2D6 or CYP3A5 or CYP2C18 or CYP2E1 or CYP2J2 or CYP19A1 or CYP1B1 or CYP2C9 or CYP2C8 or CYP1A1 or CYP1A2 or CYP4B1 or CYP3A4 or CYP3A7 or CYP2S1 or CYP4F11 or CYP4Z1 or CYP4F12 or CYP4X1 or CYP4F8 or CYP2B6 or CYP2F1 or CYP2A13 or CYP2A7 or CYP2A6
   MetaNetX MNXR104054

149. Microsomal Epoxide Hydrolase (MAR04047), EC 3.3.2.9
   H2O + 7,12-Dimethylbenz[A]Anthracene-3,4-Oxide => 7,12-Dimethylbenz[A]Anthracene-3,4-Diol  (peroxisome)
   Genes: EPHX2
   MetaNetX MNXR104053

150. Unspecific Monooxygenase (MAR04053), EC 1.14.14.1
   H+ + NADPH + O2 + Dibenzo[A,L]Pyrene => H2O + NADP+ + Dibenzo[A,L]Pyrene-11,12-Epoxide  (cytosol)
   MetaNetX MNXR104055

151. Microsomal Epoxide Hydrolase (MAR04057), EC 3.3.2.9
   H2O + Dibenzo[A,L]Pyrene-11,12-Epoxide => Dibenzo[A,L]Pyrene-11,12-Diol  (cytosol)
   Genes: EPHX2
   MetaNetX MNXR104056

152. Unspecific Monooxygenase (MAR04088), EC 1.14.14.1
   NADPH + O2 + Dibenzo[A,L]Pyrene-11,12-Diol => H+ + H2O + NADP+ + Dibenzo[A,L]Pyrene-11,12-Diol-13,14-Epoxide  (cytosol)
   MetaNetX MNXR104057

153. Unspecific Monooxygenase (MAR04055), EC 1.14.14.1
   H+ + NADPH + O2 + Dibenzo[A,L]Pyrene => H2O + NADP+ + Dibenzo[A,L]Pyrene-11,12-Epoxide  (endoplasmic reticulum)
   Genes: CYP3A43 or CYP2D6 or CYP3A5 or CYP2C18 or CYP2E1 or CYP2J2 or CYP19A1 or CYP1B1 or CYP2C9 or CYP2C8 or CYP1A1 or CYP1A2 or CYP4B1 or CYP3A4 or CYP3A7 or CYP2S1 or CYP4F11 or CYP4Z1 or CYP4F12 or CYP4X1 or CYP4F8 or CYP2B6 or CYP2F1 or CYP2A13 or CYP2A7 or CYP2A6
   MetaNetX MNXR104055

154. Microsomal Epoxide Hydrolase (MAR04074), EC 3.3.2.9
   H2O + Dibenzo[A,L]Pyrene-11,12-Epoxide => Dibenzo[A,L]Pyrene-11,12-Diol  (endoplasmic reticulum)
   Genes: EPHX1
   MetaNetX MNXR104056

155. Unspecific Monooxygenase (MAR04090), EC 1.14.14.1
   NADPH + O2 + Dibenzo[A,L]Pyrene-11,12-Diol => H+ + H2O + NADP+ + Dibenzo[A,L]Pyrene-11,12-Diol-13,14-Epoxide  (endoplasmic reticulum)
   Genes: CYP3A43 or CYP2D6 or CYP3A5 or CYP2C18 or CYP2E1 or CYP2J2 or CYP19A1 or CYP1B1 or CYP2C9 or CYP2C8 or CYP1A1 or CYP1A2 or CYP4B1 or CYP3A4 or CYP3A7 or CYP2S1 or CYP4F11 or CYP4Z1 or CYP4F12 or CYP4X1 or CYP4F8 or CYP2B6 or CYP2F1 or CYP2A13 or CYP2A7 or CYP2A6
   MetaNetX MNXR104057

156. Microsomal Epoxide Hydrolase (MAR04076), EC 3.3.2.9
   H2O + Dibenzo[A,L]Pyrene-11,12-Epoxide => Dibenzo[A,L]Pyrene-11,12-Diol  (peroxisome)
   Genes: EPHX2
   MetaNetX MNXR104056

Boundary reactions, extracellular, leaves the system: lovastatin-hydroxyacid form; pitavastatin-M13.